Ether lipid metabolism in Homo sapiens
Subsystem of model_modified (SysBioChalmers/EnzymeConstrained_humanModels), a genome-scale metabolic model of Homo sapiens. It holds 6 reactions and 36 genes.

1. HMR_0703, EC 1.2.1.2
   2 H+ + 2 NADPH + palmitoyl-CoA -> CoA + hexadecanol + 2 NADP+  (peroxisome)
   Genes: FAR2 or FAR1
   Evidence: PMID 15220348

2. HMR_7598, EC 3.1.3.4
   2-acyl-1-alkyl-sn-glycero-3-phosphate + H2O -> 1-alkyl-2-acylglycerol + Pi  (cytosol)
   Genes: PLPP1 or LPIN2 or PLPPR2 or PLPPR4 or PLPPR3 or LPIN3 or LPIN1 or PLPP2 or PLPP5 or PLPP3 or PLPP4

3. HMR_7600, EC 2.7.8.2
   1-alkyl-2-acylglycerol + CDP-choline -> 1-radyl-2-acyl-sn-glycero-3-phosphocholine + CMP  (cytosol)
   Genes: CHPT1 or CEPT1

4. HMR_7615, EC 3.1.1.4
   1-radyl-2-acyl-sn-glycero-3-phosphocholine + H2O -> 1-organyl-2-lyso-sn-glycero-3-phosphocholine + fatty acid-LD-TG2 pool  (cytosol)
   Genes: PLA2G10 or PLA2G3 or PLA2G4C or PLA2G4A or PLA2G2D or PLA2G12A or PLA2G5 or PLA2G12B or PLA2G2F or PLA2G4D or PLB1 or PLA2G4F or JMJD7-PLA2G4B or PLA2G1B or PLAAT3 or PLA2G6 or PLA2G2C or PLA2G4E or PLA2G2A or PLA2G4B

5. HMR_7604, EC 2.7.8.1
   1-alkenyl-2-acylglycerol + CDP-ethanolamine <-> CMP + O-1-alk-1-enyl-2-acyl-sn-glycero-3-phosphoethanolamine  (cytosol)
   Genes: CEPT1 or SELENOI

6. HMR_7610, EC 2.7.8.2
   1-alkyl-2-acetyl-sn-glycerol + CDP-choline <-> 2-acetyl-1-alkyl-sn-glycero-3-phosphocholine + CMP  (cytosol)
   Genes: CHPT1 or CEPT1